One subsystem of AGORA2 Bifidobacterium dentium ATCC 27678, a genome-scale metabolic model of Bifidobacterium dentium ATCC 27678, version 2.01: 112 reactions and 11 genes.

reaction | equation | compartment | EC | gene rule | PMID
myristoyl-1-acylglycerol-3-phosphate O-acyltransferase | 1-tetradecanoyl-sn-glycerol 3-phosphate + Tetradecanoyl-CoA (n-C14:0CoA) → CoA + 1,2-ditetradecanoyl-sn-glycerol 3-phosphate | cytosol | 2.3.1.51 | 6666666.58910.peg.1551 or 6666666.58910.peg.452 | -
CDP-diacylglycerol synthetase (n-C14:0) | CTP + H+ + 1,2-ditetradecanoyl-sn-glycerol 3-phosphate → CDP-1,2-ditetradecanoylglycerol + Diphosphate | cytosol | 2.7.7.41 | 6666666.58910.peg.1767 | -
Phosphatidylglycerol synthase (n-C14:0) | CDP-1,2-ditetradecanoylglycerol + Glycerol 3-phosphate → CMP + H+ + Phosphatidylglycerophosphate (ditetradecanoyl, n-C14:0) | cytosol | 2.7.8.5 | 6666666.58910.peg.1541 or 6666666.58910.peg.1783 or 6666666.58910.peg.1778 | -
palmitoyl-1-acylglycerol-3-phosphate O-acyltransferase | 1-hexadecanoyl-sn-glycerol 3-phosphate + Palmitoyl-CoA (n-C16:0CoA) → CoA + 1,2-dihexadecanoyl-sn-glycerol 3-phosphate | cytosol | 2.3.1.51 | 6666666.58910.peg.1551 or 6666666.58910.peg.452 | -
CDP-diacylglycerol synthetase (n-C16:0) | CTP + H+ + 1,2-dihexadecanoyl-sn-glycerol 3-phosphate → CDP-1,2-dihexadecanoylglycerol + Diphosphate | cytosol | 2.7.7.41 | 6666666.58910.peg.1767 | -
Phosphatidylglycerol synthase (n-C16:0) | CDP-1,2-dihexadecanoylglycerol + Glycerol 3-phosphate → CMP + H+ + Phosphatidylglycerophosphate (dihexadecanoyl, n-C16:0) | cytosol | 2.7.8.5 | 6666666.58910.peg.1541 or 6666666.58910.peg.1783 or 6666666.58910.peg.1778 | -
anteisopentadecanoyl-1-acylglycerol-3-phosphate O-acyltransferase | 1-anteisopentadecanoyl-sn-glycerol 3-phosphate (12-methyl-tetradecanoyl, anteiso-C15) + fa4coa,Anteiso-C15:0 CoA Anteisopentadecanoyl-CoA → CoA + H+ + 1,2-dianteisopentadecanoyl-sn-glycerol 3-phosphate (12-methyl-tetradecanoyl, anteiso-C15) | cytosol | 2.3.1.51 | 6666666.58910.peg.1551 or 6666666.58910.peg.452 | -
anteisopentadecanoyl-phosphatidate cytidylyltransferase | CTP + H+ + 1,2-dianteisopentadecanoyl-sn-glycerol 3-phosphate (12-methyl-tetradecanoyl, anteiso-C15) → CDP-1,2-dianteisopentadecanoylglycerol (12-methyl-tetradecanoyl, anteiso-C15) + Diphosphate | cytosol | 2.7.7.41 | 6666666.58910.peg.1767 | -
anteisopentadecanoyl-CDPdiacylglycerolsn-glycerol-3-phosphate 3-phosphatidyltransferase | CDP-1,2-dianteisopentadecanoylglycerol (12-methyl-tetradecanoyl, anteiso-C15) + Glycerol 3-phosphate → CMP + H+ + Phosphatidylglycerophosphate (12-methyl-tetradecanoyl, anteiso-C15) | cytosol | 2.7.8.5 | 6666666.58910.peg.1541 or 6666666.58910.peg.1783 or 6666666.58910.peg.1778 | -
isotetradecanoyl-1-acylglycerol-3-phosphate O-acyltransferase | 1-isotetradecanoyl-sn-glycerol 3-phosphate (12-methyl-tridecanoyl, iso-C14) + fa1coa,Iso-C14:0 CoA Isotetradecanoyl-CoA → CoA + H+ + 1,2-diisotetradecanoyl-sn-glycerol 3-phosphate (12-methyl-tridecanoyl, iso-C14) | cytosol | 2.3.1.51 | 6666666.58910.peg.1551 or 6666666.58910.peg.452 | -
isotetradecanoyl-phosphatidate cytidylyltransferase | CTP + H+ + 1,2-diisotetradecanoyl-sn-glycerol 3-phosphate (12-methyl-tridecanoyl, iso-C14) → CDP-1,2-diisotetradecanoylglycerol (12-methyl-tridecanoyl, iso-C14) + Diphosphate | cytosol | 2.7.7.41 | 6666666.58910.peg.1767 | -
isotetradecanoyl-CDPdiacylglycerolsn-glycerol-3-phosphate 3-phosphatidyltransferase | CDP-1,2-diisotetradecanoylglycerol (12-methyl-tridecanoyl, iso-C14) + Glycerol 3-phosphate → CMP + H+ + Phosphatidylglycerophosphate (12-methyltridecanoyl, iso-C14) | cytosol | 2.7.8.5 | 6666666.58910.peg.1541 or 6666666.58910.peg.1783 or 6666666.58910.peg.1778 | -
isopentadecanoyl-1-acylglycerol-3-phosphate O-acyltransferase | 1-isopentadecanoyl-sn-glycerol 3-phosphate (13-methyl-tetradecanoyl, iso-C15) + fa3coa,Iso-C15:0 CoA Isopentadecanoyl-CoA → CoA + H+ + 1,2-diisopentadecanoyl-sn-glycerol 3-phosphate (13-methyl-tetradecanoyl, iso-C15) | cytosol | 2.3.1.51 | 6666666.58910.peg.1551 or 6666666.58910.peg.452 | -
isopentadecanoyl-phosphatidate cytidylyltransferase | CTP + H+ + 1,2-diisopentadecanoyl-sn-glycerol 3-phosphate (13-methyl-tetradecanoyl, iso-C15) → CDP-1,2-diisopentadecanoylglycerol (13-methyl-tetradecanoyl, iso-C15) + Diphosphate | cytosol | 2.7.7.41 | 6666666.58910.peg.1767 | -
isopentadecanoyl-CDPdiacylglycerolsn-glycerol-3-phosphate 3-phosphatidyltransferase | CDP-1,2-diisopentadecanoylglycerol (13-methyl-tetradecanoyl, iso-C15) + Glycerol 3-phosphate → CMP + H+ + Phosphatidylglycerophosphate (13-methyltetradecanoyl, iso-C15) | cytosol | 2.7.8.5 | 6666666.58910.peg.1541 or 6666666.58910.peg.1783 or 6666666.58910.peg.1778 | -
isohexadecanoyl-1-acylglycerol-3-phosphate O-acyltransferase | 1-isohexadecanoyl-sn-glycerol 3-phosphate (14-methyl-pentadecanoyl, iso-C16) + fa6coa,Iso-C16:0 CoA Isohexadecanoyl-CoA → CoA + H+ + 1,2-diisohexadecanoyl-sn-glycerol 3-phosphate (14-methyl-pentadecanoyl, iso-C16) | cytosol | 2.3.1.51 | 6666666.58910.peg.1551 or 6666666.58910.peg.452 | -
isohexadecanoyl-phosphatidate cytidylyltransferase | CTP + H+ + 1,2-diisohexadecanoyl-sn-glycerol 3-phosphate (14-methyl-pentadecanoyl, iso-C16) → CDP-1,2-diisohexadecanoylglycerol (14-methyl-pentadecanoyl, iso-C16) + Diphosphate | cytosol | 2.7.7.41 | 6666666.58910.peg.1767 | -
isohexadecanoyl-CDPdiacylglycerolsn-glycerol-3-phosphate 3-phosphatidyltransferase | CDP-1,2-diisohexadecanoylglycerol (14-methyl-pentadecanoyl, iso-C16) + Glycerol 3-phosphate → CMP + H+ + Phosphatidylglycerophosphate (14-methylpentadecanoyl, iso-C16) | cytosol | 2.7.8.5 | 6666666.58910.peg.1541 or 6666666.58910.peg.1783 or 6666666.58910.peg.1778 | -
1-tetradecanoyl-sn-glycerol 3-phosphate O-acyltransferase (n-C12:0) | 1-acyl-sn-glycerol 3-phosphate(2-) + Dodecanoyl-ACP (n-C12:0ACP) → acyl carrier protein + 1,2-didodecanoyl-sn-glycerol 3-phosphate | cytosol | 2.3.1.51 | 6666666.58910.peg.1551 or 6666666.58910.peg.452 | -
2-methylbutanoyl-CoA[acyl-carrier-protein] transferase | 2-methylbutanoyl-CoA(4-) + acyl carrier protein ⇌ 2-methylbutanoyl-ACP,2-methylbutyryl-ACP + CoA | cytosol | 2.3.1.180 | - | -
14-methyl-hexa-decanoyl-ACP[acyl-carrier-protein] transferase | 14-methyl-hexa-decanoyl-ACP + CoA ⇌ acyl carrier protein + fa12coa,Anteiso-C17:0 CoA Anteisoheptadecanoyl-CoA | cytosol | 2.3.1.180 | - | -
15-methyl-hexa-decanoyl-ACP[acyl-carrier-protein] transferase | 15-methyl-hexa-decanoyl-ACP + CoA ⇌ acyl carrier protein + fa11coa, Iso-C17:0 CoA Isoheptadecanoyl-CoA | cytosol | 2.3.1.180 | - | -
3-methylbutanoyl-CoA[acyl-carrier-protein] transferase | acyl carrier protein + Isovaleryl-CoA ⇌ 3-methylbutanoyl-ACP,isovaleryl-ACP + CoA | cytosol | 2.3.1.180 | - | -
stearyl-ACP[acyl-carrier-protein] transferase | CoA + Octadecanoyl-ACP (n-C18:0ACP) ⇌ acyl carrier protein + Stearoyl-CoA (n-C18:0CoA) | cytosol | 2.3.1.180 | - | -
stearoyl-1-acylglycerol-3-phosphate O-acyltransferase | 1-octadecanoyl-sn-glycerol 3-phosphate + Stearoyl-CoA (n-C18:0CoA) → CoA + 1,2-dioctadecanoyl-sn-glycerol 3-phosphate | cytosol | 2.3.1.51 | 6666666.58910.peg.1551 or 6666666.58910.peg.452 | -
CDP-diacylglycerol synthetase (n-C18:0) | CTP + H+ + 1,2-dioctadecanoyl-sn-glycerol 3-phosphate → CDP-1,2-dioctadecanoylglycerol + Diphosphate | cytosol | 2.7.7.41 | 6666666.58910.peg.1767 | -
Phosphatidylglycerol synthase (n-C18:0) | CDP-1,2-dioctadecanoylglycerol + Glycerol 3-phosphate → CMP + H+ + Phosphatidylglycerophosphate (dioctadecanoyl, n-C18:0) | cytosol | 2.7.8.5 | 6666666.58910.peg.1541 or 6666666.58910.peg.1783 or 6666666.58910.peg.1778 | -
phosphatidylglycerol phosphate phosphatase (n-C18:0) | H2O + Phosphatidylglycerophosphate (dioctadecanoyl, n-C18:0) → Phosphatidylglycerol (dioctadecanoyl, n-C18:0) + phosphate | cytosol | 3.1.3.27 | - | -
stearoyl-cardiolipin synthase | 2 Phosphatidylglycerol (dioctadecanoyl, n-C18:0) ⇌ cardiolipin (tetraoctadecanoyl, n-C18:0) + Glycerol | cytosol | 2.7.8.- | - | -
anteisoheptadecanoyl-cardiolipin synthase | 2 Phosphatidylglycerol (14-methyl-hexadecanoyl, anteiso-C17) ⇌ cardiolipin (14-methyl-hexadecanoyl, anteiso-C17) + Glycerol | cytosol | 2.7.8.- | - | -
isoheptadecanoyl-cardiolipin synthase | 2 Phosphatidylglycerol (15-methyl-hexadecanoyl, iso-C17) ⇌ cardiolipin (15-methyl-hexadecanoyl, iso-C17) + Glycerol | cytosol | 2.7.8.- | - | -
Glycerol dehydrogenase | Glycerol + NAD+ → glycerone + H+ + NADH | cytosol | 1.1.1.6 | 6666666.58910.peg.37 | -
Phosphatidylserine syntase (n-C18:0) | CDP-1,2-dioctadecanoylglycerol + L-serine → CMP + H+ + phosphatidylserine (dioctadecanoyl, n-C18:0) | cytosol | 2.7.8.8 | - | -
Phosphatidylserine decarboxylase (n-C18:0) | H+ + phosphatidylserine (dioctadecanoyl, n-C18:0) → CO2 + phosphatidylethanolamine (dioctadecanoyl, n-C18:0) | cytosol | 4.1.1.65 | - | -
isoheptadecanoyl-1-acylglycerol-3-phosphate O-acyltransferase | 1-isoheptadecanoyl-sn-glycerol 3-phosphate (15-methyl-hexadecanoyl, iso-C17) + fa11coa, Iso-C17:0 CoA Isoheptadecanoyl-CoA → CoA + 1,2-diisoheptadecanoyl-sn-glycerol 3-phosphate (15-methyl-hexadecanoyl, iso-C17) | cytosol | 2.3.1.51 | 6666666.58910.peg.1551 or 6666666.58910.peg.452 | -
isoheptadecanoyl-phosphatidate cytidylyltransferase | CTP + H+ + 1,2-diisoheptadecanoyl-sn-glycerol 3-phosphate (15-methyl-hexadecanoyl, iso-C17) → CDP-1,2-diisoheptadecanoylglycerol (15-methyl-hexadecanoyl, iso-C17) + Diphosphate | cytosol | 2.7.7.41 | 6666666.58910.peg.1767 | -
isoheptadecanoyl-CDPdiacylglycerolsn-glycerol-3-phosphate 3-phosphatidyltransferase | CDP-1,2-diisoheptadecanoylglycerol (15-methyl-hexadecanoyl, iso-C17) + Glycerol 3-phosphate → CMP + H+ + Phosphatidylglycerophosphate (15-methyl-hexadecanoyl, iso-C17) | cytosol | 2.7.8.5 | 6666666.58910.peg.1541 or 6666666.58910.peg.1783 or 6666666.58910.peg.1778 | -
isoheptadecanoyl-Phosphatidylglycerophosphate phosphohydrolase | H2O + Phosphatidylglycerophosphate (15-methyl-hexadecanoyl, iso-C17) → Phosphatidylglycerol (15-methyl-hexadecanoyl, iso-C17) + phosphate | cytosol | 3.1.3.27 | - | -
isoheptadecanoyl-CDPdiacylglycerol-serine O-phosphatidyltransferase | CDP-1,2-diisoheptadecanoylglycerol (15-methyl-hexadecanoyl, iso-C17) + L-serine → CMP + H+ + Phosphatidylserine (15-methyl-hexadecanoyl, iso-C17) | cytosol | 2.7.8.8 | - | -
isoheptadecanoyl-phosphatidylserine decarboxylase | H+ + Phosphatidylserine (15-methyl-hexadecanoyl, iso-C17) → CO2 + Phosphatidylethanolamine (15-methyl-hexadecanoyl, iso-C17) | cytosol | 4.1.1.65 | - | -
isoheptadecanoyl-glycerol-3-phosphate O-acyltransferase | Glycerol 3-phosphate + fa11coa, Iso-C17:0 CoA Isoheptadecanoyl-CoA → 1-isoheptadecanoyl-sn-glycerol 3-phosphate (15-methyl-hexadecanoyl, iso-C17) + CoA | cytosol | 2.3.1.15 | - | -
anteisoheptadecanoyl-1-acylglycerol-3-phosphate O-acyltransferase | 1-anteisoheptadecanoyl-sn-glycerol 3-phosphate (14-methyl-hexadecanoyl, anteiso-C17) + fa12coa,Anteiso-C17:0 CoA Anteisoheptadecanoyl-CoA → CoA + 1,2-dianteisoheptadecanoyl-sn-glycerol 3-phosphate (14-methyl-hexadecanoyl, anteiso-C17) | cytosol | 2.3.1.51 | 6666666.58910.peg.1551 or 6666666.58910.peg.452 | -
anteisoheptadecanoyl-phosphatidate cytidylyltransferase | CTP + H+ + 1,2-dianteisoheptadecanoyl-sn-glycerol 3-phosphate (14-methyl-hexadecanoyl, anteiso-C17) → CDP-1,2-dianteisoheptadecanoylglycerol (14-methyl-hexadecanoyl, anteiso-C17) + Diphosphate | cytosol | 2.7.7.41 | 6666666.58910.peg.1767 | -
anteisoheptadecanoyl-CDPdiacylglycerolsn-glycerol-3-phosphate 3-phosphatidyltransferase | CDP-1,2-dianteisoheptadecanoylglycerol (14-methyl-hexadecanoyl, anteiso-C17) + Glycerol 3-phosphate → CMP + H+ + Phosphatidylglycerophosphate (14-methyl-hexadecanoyl, anteiso-C17) | cytosol | 2.7.8.5 | 6666666.58910.peg.1541 or 6666666.58910.peg.1783 or 6666666.58910.peg.1778 | -
anteisoheptadecanoyl-Phosphatidylglycerophosphate phosphohydrolase | H2O + Phosphatidylglycerophosphate (14-methyl-hexadecanoyl, anteiso-C17) → Phosphatidylglycerol (14-methyl-hexadecanoyl, anteiso-C17) + phosphate | cytosol | 3.1.3.27 | - | -
anteisoheptadecanoyl-CDPdiacylglycerol-serine O-phosphatidyltransferase | CDP-1,2-dianteisoheptadecanoylglycerol (14-methyl-hexadecanoyl, anteiso-C17) + L-serine → CMP + H+ + Phosphatidylserine (14-methyl-hexadecanoyl, anteiso-C17) | cytosol | 2.7.8.8 | - | -
anteisoheptadecanoyl-phosphatidylserine decarboxylase | H+ + Phosphatidylserine (14-methyl-hexadecanoyl, anteiso-C17) → CO2 + Phosphatidylethanolamine (14-methyl-hexadecanoyl, anteiso-C17) | cytosol | 4.1.1.65 | - | -
anteisoheptadecanoyl-glycerol-3-phosphate O-acyltransferase | fa12coa,Anteiso-C17:0 CoA Anteisoheptadecanoyl-CoA + Glycerol 3-phosphate → 1-anteisoheptadecanoyl-sn-glycerol 3-phosphate (14-methyl-hexadecanoyl, anteiso-C17) + CoA | cytosol | 2.3.1.15 | - | -
CDP-diacylglycerol synthetase (n-C12:0) | CTP + H+ + 1,2-didodecanoyl-sn-glycerol 3-phosphate → CDP-1,2-didodecanoylglycerol + Diphosphate | cytosol | 2.7.7.41 | 6666666.58910.peg.1767 | -
Phosphatidylglycerol synthase (n-C12:0) | CDP-1,2-didodecanoylglycerol + Glycerol 3-phosphate → CMP + H+ + Phosphatidylglycerophosphate (didodecanoyl, n-C12:0) | cytosol | 2.7.8.5 | 6666666.58910.peg.1541 or 6666666.58910.peg.1783 or 6666666.58910.peg.1778 | -
1-tetradecanoyl-sn-glycerol 3-phosphate O-acyltransferase (n-C14:0) | 1-tetradecanoyl-sn-glycerol 3-phosphate + Myristoyl-ACP (n-C14:0ACP) → acyl carrier protein + 1,2-ditetradecanoyl-sn-glycerol 3-phosphate | cytosol | 2.3.1.51 | 6666666.58910.peg.1551 or 6666666.58910.peg.452 | -
1-tetradec-7-enoyl-sn-glycerol 3-phosphate O-acyltransferase (n-C14:1) | 1-tetradec-7-enoyl-sn-glycerol 3-phosphate + cis-tetradec-7-enoyl-[acyl-carrier protein] (n-C14:1) → acyl carrier protein + 1,2-ditetradec-7-enoyl-sn-glycerol 3-phosphate | cytosol | 2.3.1.51 | 6666666.58910.peg.1551 or 6666666.58910.peg.452 | -
CDP-diacylglycerol synthetase (n-C14:1) | CTP + H+ + 1,2-ditetradec-7-enoyl-sn-glycerol 3-phosphate → CDP-1,2-ditetradec-7-enoylglycerol + Diphosphate | cytosol | 2.7.7.41 | 6666666.58910.peg.1767 | -
Phosphatidylglycerol synthase (n-C14:1) | CDP-1,2-ditetradec-7-enoylglycerol + Glycerol 3-phosphate → CMP + H+ + Phosphatidylglycerophosphate (ditetradec-7-enoyl, n-C14:1) | cytosol | 2.7.8.5 | 6666666.58910.peg.1541 or 6666666.58910.peg.1783 or 6666666.58910.peg.1778 | -
1-hexadecanoyl-sn-glycerol 3-phosphate O-acyltransferase (n-C16:0) | 1-hexadecanoyl-sn-glycerol 3-phosphate + Palmitoyl-ACP (n-C16:0ACP) → acyl carrier protein + 1,2-dihexadecanoyl-sn-glycerol 3-phosphate | cytosol | 2.3.1.51 | 6666666.58910.peg.1551 or 6666666.58910.peg.452 | -
1-hexadec-7-enoyl-sn-glycerol 3-phosphate O-acyltransferase (n-C16:1) | 1-hexadec-9-enoyl-sn-glycerol 3-phosphate + cis-hexadec-9-enoyl-[acyl-carrier protein] (n-C16:1) → acyl carrier protein + 1,2-dihexadec-9-enoyl-sn-glycerol 3-phosphate | cytosol | 2.3.1.51 | 6666666.58910.peg.1551 or 6666666.58910.peg.452 | -
CDP-diacylglycerol synthetase (n-C16:1) | CTP + H+ + 1,2-dihexadec-9-enoyl-sn-glycerol 3-phosphate → CDP-1,2-dihexadec-9-enoylglycerol + Diphosphate | cytosol | 2.7.7.41 | 6666666.58910.peg.1767 | -
Phosphatidylglycerol synthase (n-C16:1) | CDP-1,2-dihexadec-9-enoylglycerol + Glycerol 3-phosphate → CMP + H+ + Phosphatidylglycerophosphate (dihexadec-9-enoyl, n-C16:1) | cytosol | 2.7.8.5 | 6666666.58910.peg.1541 or 6666666.58910.peg.1783 or 6666666.58910.peg.1778 | -
1-octadec-7-enoyl-sn-glycerol 3-phosphate O-acyltransferase (n-C18:1) | 1-octadec-11-enoyl-sn-glycerol 3-phosphate + cis-octadec-11-enoyl-[acyl-carrier protein] (n-C18:1) → acyl carrier protein + 1,2-dioctadec-11-enoyl-sn-glycerol 3-phosphate | cytosol | 2.3.1.51 | 6666666.58910.peg.1551 or 6666666.58910.peg.452 | -
CDP-diacylglycerol synthetase (n-C18:1) | CTP + H+ + 1,2-dioctadec-11-enoyl-sn-glycerol 3-phosphate → CDP-1,2-dioctadec-11-enoylglycerol + Diphosphate | cytosol | 2.7.7.41 | 6666666.58910.peg.1767 | -
Phosphatidylglycerol synthase (n-C18:1) | CDP-1,2-dioctadec-11-enoylglycerol + Glycerol 3-phosphate → CMP + H+ + Phosphatidylglycerophosphate (dioctadec-11-enoyl, n-C18:1) | cytosol | 2.7.8.5 | 6666666.58910.peg.1541 or 6666666.58910.peg.1783 or 6666666.58910.peg.1778 | -
Glycerophosphodiester Phosphodiesterase (Glycerophosphocholine) | sn-Glycero-3-phosphocholine + H2O → Choline + Glycerol 3-phosphate + H+ | cytosol | 3.1.4.2, 3.1.4.46 | 6666666.58910.peg.533 | -
glycerol-3-phosphate acyltransferase (C18:0) | Glycerol 3-phosphate + Octadecanoyl-ACP (n-C18:0ACP) → 1-octadecanoyl-sn-glycerol 3-phosphate + acyl carrier protein | cytosol | 2.3.1.15 | - | -
1-octadecanoyl-sn-glycerol 3-phosphate O-acyltransferase (n-C18:0) | 1-octadecanoyl-sn-glycerol 3-phosphate + Octadecanoyl-ACP (n-C18:0ACP) → acyl carrier protein + 1,2-dioctadecanoyl-sn-glycerol 3-phosphate | cytosol | 2.3.1.51 | 6666666.58910.peg.1551 or 6666666.58910.peg.452 | -
Lysophospholipase L1 (2-acylglycerophosphotidate, n-C18:0) | 1-octadecanoyl-sn-glycerol 3-phosphate + H2O → Glycerol 3-phosphate + H+ + octadecanoate (n-C18:0) | cytosol | 3.1.1.5 | 6666666.58910.peg.680 | -
glycerol-3-phosphate cytidylyltransferase | CTP + Glycerol 3-phosphate + H+ → CDPglycerol + Diphosphate | cytosol | 2.7.7.39 | - | -
Glycerol-3-Phosphate Dehydrogenase (NAD) | Glycerol 3-phosphate + NAD+ ⇌ Dihydroxyacetone phosphate + H+ + NADH | cytosol | 1.1.1.94 | 6666666.58910.peg.451 | -
Alkaline Phosphatase | Dihydroxyacetone phosphate + H2O → glycerone + phosphate | cytosol | 3.1.3.1 | 6666666.58910.peg.784 | -
glycerol-3-phosphate dehydrogenase (NADP) | Glycerol 3-phosphate + NADP+ → Dihydroxyacetone phosphate + H+ + NADPH | cytosol | 1.1.1.94 | 6666666.58910.peg.451 | -
Lysophospholipase L1 (2-acylglycerophosphotidate, n-C12:0) | 1-acyl-sn-glycerol 3-phosphate(2-) + H2O → laurate + Glycerol 3-phosphate + H+ | cytosol | 3.1.1.5 | 6666666.58910.peg.680 | -
Lysophospholipase L1 (2-acylglycerophosphotidate, n-C14:0) | 1-tetradecanoyl-sn-glycerol 3-phosphate + H2O → Glycerol 3-phosphate + H+ + tetradecanoate (n-C14:0) | cytosol | 3.1.1.5 | 6666666.58910.peg.680 | -
Lysophospholipase L1 (2-acylglycerophosphotidate, n-C14:1) | 1-tetradec-7-enoyl-sn-glycerol 3-phosphate + H2O → Glycerol 3-phosphate + H+ + tetradecenoate (n-C14:1) | cytosol | 3.1.1.5 | 6666666.58910.peg.680 | -
Lysophospholipase L1 (2-acylglycerophosphotidate, n-C16:0) | 1-hexadecanoyl-sn-glycerol 3-phosphate + H2O → Glycerol 3-phosphate + H+ + Hexadecanoate (n-C16:0) | cytosol | 3.1.1.5 | 6666666.58910.peg.680 | -
Lysophospholipase L1 (2-acylglycerophosphotidate, n-C16:1) | 1-hexadec-9-enoyl-sn-glycerol 3-phosphate + H2O → Glycerol 3-phosphate + H+ + Hexadecenoate (n-C16:1) | cytosol | 3.1.1.5 | 6666666.58910.peg.680 | -
Lysophospholipase L1 (2-acylglycerophosphotidate, n-C18:1) | 1-octadec-11-enoyl-sn-glycerol 3-phosphate + H2O → Glycerol 3-phosphate + H+ + octadecenoate (n-C18:1) | cytosol | 3.1.1.5 | 6666666.58910.peg.680 | -
Lysophospholipase L1 (2-acylglycerophosphoethanolamine, n-C12:0) | 1-Acyl-sn-glycero-3-phosphoethanolamine (n-C12:0) + H2O → laurate + sn-Glycero-3-phosphoethanolamine + H+ | cytosol | 3.1.1.5 | 6666666.58910.peg.680 | -
Glycerophosphodiester phosphodiesterase (Glycerophosphoethanolamine) | sn-Glycero-3-phosphoethanolamine + H2O → Ethanolamine + Glycerol 3-phosphate + H+ | cytosol | 3.1.4.46 | 6666666.58910.peg.533 | -
Lysophospholipase L1 (2-acylglycerophosphoethanolamine, n-C14:0) | 1-Acyl-sn-glycero-3-phosphoethanolamine (n-C14:0) + H2O → sn-Glycero-3-phosphoethanolamine + H+ + tetradecanoate (n-C14:0) | cytosol | 3.1.1.5 | 6666666.58910.peg.680 | -
Lysophospholipase L1 (2-acylglycerophosphoethanolamine, n-C14:1) | 1-Acyl-sn-glycero-3-phosphoethanolamine (n-C14:1) + H2O → sn-Glycero-3-phosphoethanolamine + H+ + tetradecenoate (n-C14:1) | cytosol | 3.1.1.5 | 6666666.58910.peg.680 | -
Lysophospholipase L1 (2-acylglycerophosphoethanolamine, n-C16:0) | 1-Acyl-sn-glycero-3-phosphoethanolamine (n-C16:0) + H2O → sn-Glycero-3-phosphoethanolamine + H+ + Hexadecanoate (n-C16:0) | cytosol | 3.1.1.5 | 6666666.58910.peg.680 | -
Lysophospholipase L1 (2-acylglycerophosphoethanolamine, n-C16:1) | 1-Acyl-sn-glycero-3-phosphoethanolamine (n-C16:1) + H2O → sn-Glycero-3-phosphoethanolamine + H+ + Hexadecenoate (n-C16:1) | cytosol | 3.1.1.5 | 6666666.58910.peg.680 | -
Lysophospholipase L1 (2-acylglycerophosphoethanolamine, n-C18:0) | 1-Acyl-sn-glycero-3-phosphoethanolamine (n-C18:0) + H2O → sn-Glycero-3-phosphoethanolamine + H+ + octadecanoate (n-C18:0) | cytosol | 3.1.1.5 | 6666666.58910.peg.680 | -
Lysophospholipase L1 (2-acylglycerophosphoethanolamine, n-C18:1) | 1-Acyl-sn-glycero-3-phosphoethanolamine (n-C18:1) + H2O → sn-Glycero-3-phosphoethanolamine + H+ + octadecenoate (n-C18:1) | cytosol | 3.1.1.5 | 6666666.58910.peg.680 | -
Lysophospholipase L1 (2-acylglycerophosphoglycerol, n-C12:0) | 1-Acyl-sn-glycero-3-phosphoglycerol (n-C12:0) + H2O → laurate + Glycerophosphoglycerol + H+ | cytosol | 3.1.1.5 | 6666666.58910.peg.680 | -
Glycerophosphodiester phosphodiesterase (Glycerophosphoglycerol) | Glycerophosphoglycerol + H2O → Glycerol 3-phosphate + Glycerol + H+ | cytosol | 3.1.4.46 | 6666666.58910.peg.533 | -
Lysophospholipase L1 (2-acylglycerophosphoglycerol, n-C14:0) | 1-Acyl-sn-glycero-3-phosphoglycerol (n-C14:0) + H2O → Glycerophosphoglycerol + H+ + tetradecanoate (n-C14:0) | cytosol | 3.1.1.5 | 6666666.58910.peg.680 | -
Lysophospholipase L1 (2-acylglycerophosphoglycerol, n-C14:1) | 1-Acyl-sn-glycero-3-phosphoglycerol (n-C14:1) + H2O → Glycerophosphoglycerol + H+ + tetradecenoate (n-C14:1) | cytosol | 3.1.1.5 | 6666666.58910.peg.680 | -
Lysophospholipase L1 (2-acylglycerophosphoglycerol, n-C16:0) | 1-Acyl-sn-glycero-3-phosphoglycerol (n-C16:0) + H2O → Glycerophosphoglycerol + H+ + Hexadecanoate (n-C16:0) | cytosol | 3.1.1.5 | 6666666.58910.peg.680 | -
Lysophospholipase L1 (2-acylglycerophosphoglycerol, n-C16:1) | 1-Acyl-sn-glycero-3-phosphoglycerol (n-C16:1) + H2O → Glycerophosphoglycerol + H+ + Hexadecenoate (n-C16:1) | cytosol | 3.1.1.5 | 6666666.58910.peg.680 | -
Lysophospholipase L1 (2-acylglycerophosphoglycerol, n-C18:0) | 1-Acyl-sn-glycero-3-phosphoglycerol (n-C18:0) + H2O → Glycerophosphoglycerol + H+ + octadecanoate (n-C18:0) | cytosol | 3.1.1.5 | 6666666.58910.peg.680 | -
Lysophospholipase L1 (2-acylglycerophosphoglycerol, n-C18:1) | 1-Acyl-sn-glycero-3-phosphoglycerol (n-C18:1) + H2O → Glycerophosphoglycerol + H+ + octadecenoate (n-C18:1) | cytosol | 3.1.1.5 | 6666666.58910.peg.680 | -
Lysophospholipase L2 (2-acylglycerophosphotidate, n-C12:0) | 2-dodecanoyl-sn-glycerol 3-phosphate + H2O → laurate + Glycerol 3-phosphate + 2 H+ | cytosol | 3.1.1.5 | 6666666.58910.peg.680 | -
Lysophospholipase L2 (2-acylglycerophosphotidate, n-C14:0) | 2-tetradecanoyl-sn-glycerol 3-phosphate + H2O → Glycerol 3-phosphate + 2 H+ + tetradecanoate (n-C14:0) | cytosol | 3.1.1.5 | 6666666.58910.peg.680 | -
Lysophospholipase L2 (2-acylglycerophosphotidate, n-C14:1) | 2-tetradec-7-enoyl-sn-glycerol 3-phosphate + H2O → Glycerol 3-phosphate + 2 H+ + tetradecenoate (n-C14:1) | cytosol | 3.1.1.5 | 6666666.58910.peg.680 | -
Lysophospholipase L2 (2-acylglycerophosphotidate, n-C16:0) | 2-hexadecanoyl-sn-glycerol 3-phosphate + H2O → Glycerol 3-phosphate + 2 H+ + Hexadecanoate (n-C16:0) | cytosol | 3.1.1.5 | 6666666.58910.peg.680 | -
Lysophospholipase L2 (2-acylglycerophosphotidate, n-C16:1) | 2-hexadec-9-enoyl-sn-glycerol 3-phosphate + H2O → Glycerol 3-phosphate + 2 H+ + Hexadecenoate (n-C16:1) | cytosol | 3.1.1.5 | 6666666.58910.peg.680 | -
Lysophospholipase L2 (2-acylglycerophosphotidate, n-C18:0) | 2-octadecanoyl-sn-glycerol 3-phosphate + H2O → Glycerol 3-phosphate + 2 H+ + octadecanoate (n-C18:0) | cytosol | 3.1.1.5 | 6666666.58910.peg.680 | -
Lysophospholipase L2 (2-acylglycerophosphotidate, n-C18:1) | 2-octadec-11-enoyl-sn-glycerol 3-phosphate + H2O → Glycerol 3-phosphate + 2 H+ + octadecenoate (n-C18:1) | cytosol | 3.1.1.5 | 6666666.58910.peg.680 | -
Lysophospholipase L2 (2-acylglycerophosphoethanolamine, n-C12:0) | 2-Acyl-sn-glycero-3-phosphoethanolamine (n-C12:0) + H2O → laurate + sn-Glycero-3-phosphoethanolamine + H+ | cytosol | 3.1.1.5 | 6666666.58910.peg.680 | -
Lysophospholipase L2 (2-acylglycerophosphoethanolamine, n-C14:0) | 2-Acyl-sn-glycero-3-phosphoethanolamine (n-C14:0) + H2O → sn-Glycero-3-phosphoethanolamine + H+ + tetradecanoate (n-C14:0) | cytosol | 3.1.1.5 | 6666666.58910.peg.680 | -
Lysophospholipase L2 (2-acylglycerophosphoethanolamine, n-C14:1) | 2-Acyl-sn-glycero-3-phosphoethanolamine (n-C14:1) + H2O → sn-Glycero-3-phosphoethanolamine + H+ + tetradecenoate (n-C14:1) | cytosol | 3.1.1.5 | 6666666.58910.peg.680 | -
Lysophospholipase L2 (2-acylglycerophosphoethanolamine, n-C16:0) | 2-Acyl-sn-glycero-3-phosphoethanolamine (n-C16:0) + H2O → sn-Glycero-3-phosphoethanolamine + H+ + Hexadecanoate (n-C16:0) | cytosol | 3.1.1.5 | 6666666.58910.peg.680 | -
Lysophospholipase L2 (2-acylglycerophosphoethanolamine, n-C16:1) | 2-Acyl-sn-glycero-3-phosphoethanolamine (n-C16:1) + H2O → sn-Glycero-3-phosphoethanolamine + H+ + Hexadecenoate (n-C16:1) | cytosol | 3.1.1.5 | 6666666.58910.peg.680 | -
Lysophospholipase L2 (2-acylglycerophosphoethanolamine, n-C18:0) | 2-Acyl-sn-glycero-3-phosphoethanolamine (n-C18:0) + H2O → sn-Glycero-3-phosphoethanolamine + H+ + octadecanoate (n-C18:0) | cytosol | 3.1.1.5 | 6666666.58910.peg.680 | -
Lysophospholipase L2 (2-acylglycerophosphoethanolamine, n-C18:1) | 2-Acyl-sn-glycero-3-phosphoethanolamine (n-C18:1) + H2O → sn-Glycero-3-phosphoethanolamine + H+ + octadecenoate (n-C18:1) | cytosol | 3.1.1.5 | 6666666.58910.peg.680 | -
Lysophospholipase L2 (2-acylglycerophosphoglycerol, n-C12:0) | 2-Acyl-sn-glycero-3-phosphoglycerol (n-C12:0) + H2O → laurate + Glycerophosphoglycerol + H+ | cytosol | 3.1.1.5 | 6666666.58910.peg.680 | -
Lysophospholipase L2 (2-acylglycerophosphoglycerol, n-C14:0) | 2-Acyl-sn-glycero-3-phosphoglycerol (n-C14:0) + H2O → Glycerophosphoglycerol + H+ + tetradecanoate (n-C14:0) | cytosol | 3.1.1.5 | 6666666.58910.peg.680 | -
Lysophospholipase L2 (2-acylglycerophosphoglycerol, n-C14:1) | 2-Acyl-sn-glycero-3-phosphoglycerol (n-C14:1) + H2O → Glycerophosphoglycerol + H+ + tetradecenoate (n-C14:1) | cytosol | 3.1.1.5 | 6666666.58910.peg.680 | -
Lysophospholipase L2 (2-acylglycerophosphoglycerol, n-C16:0) | 2-Acyl-sn-glycero-3-phosphoglycerol (n-C16:0) + H2O → Glycerophosphoglycerol + H+ + Hexadecanoate (n-C16:0) | cytosol | 3.1.1.5 | 6666666.58910.peg.680 | -
Lysophospholipase L2 (2-acylglycerophosphoglycerol, n-C16:1) | 2-Acyl-sn-glycero-3-phosphoglycerol (n-C16:1) + H2O → Glycerophosphoglycerol + H+ + Hexadecenoate (n-C16:1) | cytosol | 3.1.1.5 | 6666666.58910.peg.680 | -
Lysophospholipase L2 (2-acylglycerophosphoglycerol, n-C18:0) | 2-Acyl-sn-glycero-3-phosphoglycerol (n-C18:0) + H2O → Glycerophosphoglycerol + H+ + octadecanoate (n-C18:0) | cytosol | 3.1.1.5 | 6666666.58910.peg.680 | -
Lysophospholipase L2 (2-acylglycerophosphoglycerol, n-C18:1) | 2-Acyl-sn-glycero-3-phosphoglycerol (n-C18:1) + H2O → Glycerophosphoglycerol + H+ + octadecenoate (n-C18:1) | cytosol | 3.1.1.5 | 6666666.58910.peg.680 | -

Genes: 6666666.58910.peg.1551, 6666666.58910.peg.452, 6666666.58910.peg.784, 6666666.58910.peg.1767, 6666666.58910.peg.451, 6666666.58910.peg.37, 6666666.58910.peg.533, 6666666.58910.peg.680, 6666666.58910.peg.1541, 6666666.58910.peg.1783, 6666666.58910.peg.1778

Subsystem: Glycerophospholipid metabolism